Biosynthesis of amino acids - Legionella pneumophila subsp. pneumophila Philadelphia 1 (serogroup 1)
KEGG pathway lpn01230
Organism: Legionella pneumophila subsp. pneumophila Philadelphia 1 (serogroup 1) (Prokaryotes > Bacteria > other Gammaproteobacteria > Legionella)
The steps and any description are KEGG's general ones. This genome's genes are matched to them by orthology.
Class: Pathway map

## Lysine biosynthesis, succinyl-DAP pathway, aspartate => lysine (module M00016, complete in this genome)
1) L-Aspartate => 4-Phospho-L-aspartate. ATP + L-Aspartate <=> ADP + 4-Phospho-L-aspartate (R00480, EC 2.7.2.4). Catalysed by bifunctional diaminopimelate decarboxylase / aspartate kinase: lysC (lpg1811).
2) 4-Phospho-L-aspartate => L-Aspartate 4-semialdehyde. L-Aspartate 4-semialdehyde + Orthophosphate + NADP+ <=> 4-Phospho-L-aspartate + NADPH + H+ (R02291, EC 1.2.1.11). Catalysed by aspartate-semialdehyde dehydrogenase: asd (lpg2302).
3) L-Aspartate 4-semialdehyde => (2S,4S)-4-Hydroxy-2,3,4,5-tetrahydrodipicolinate. L-Aspartate 4-semialdehyde + Pyruvate <=> (2S,4S)-4-Hydroxy-2,3,4,5-tetrahydrodipicolinate + H2O (R10147, EC 4.3.3.7). Catalysed by 4-hydroxy-tetrahydrodipicolinate synthase: lpg2314.
4) (2S,4S)-4-Hydroxy-2,3,4,5-tetrahydrodipicolinate => 2,3,4,5-Tetrahydrodipicolinate. 2,3,4,5-Tetrahydrodipicolinate + NAD+ + H2O <=> (2S,4S)-4-Hydroxy-2,3,4,5-tetrahydrodipicolinate + NADH + H+ (R04198, EC 1.17.1.8). Catalysed by 4-hydroxy-tetrahydrodipicolinate reductase: dapB (lpg0131). Alternatively: 2,3,4,5-Tetrahydrodipicolinate + NADP+ + H2O <=> (2S,4S)-4-Hydroxy-2,3,4,5-tetrahydrodipicolinate + NADPH + H+ (R04199, EC 1.17.1.8). Catalysed by 4-hydroxy-tetrahydrodipicolinate reductase: dapB.
5) 2,3,4,5-Tetrahydrodipicolinate => N-Succinyl-2-L-amino-6-oxoheptanedioate. Succinyl-CoA + 2,3,4,5-Tetrahydrodipicolinate + H2O <=> CoA + N-Succinyl-2-L-amino-6-oxoheptanedioate (R04365, EC 2.3.1.117). Catalysed by 2,3,4,5-tetrahydropyridine-2,6-dicarboxylate N-succinyltransferase: dapD (lpg0888).
6) N-Succinyl-2-L-amino-6-oxoheptanedioate => N-Succinyl-LL-2,6-diaminoheptanedioate. N-Succinyl-LL-2,6-diaminoheptanedioate + 2-Oxoglutarate <=> N-Succinyl-2-L-amino-6-oxoheptanedioate + L-Glutamate (R04475, EC 2.6.1.17). Catalysed by acetylornithine/N-succinyldiaminopimelate aminotransferase: argD (lpg2968).
7) N-Succinyl-LL-2,6-diaminoheptanedioate => LL-2,6-Diaminoheptanedioate. N-Succinyl-LL-2,6-diaminoheptanedioate + H2O <=> Succinate + LL-2,6-Diaminoheptanedioate (R02734, EC 3.5.1.18). Catalysed by succinyl-diaminopimelate desuccinylase: dapE (lpg0887).
8) LL-2,6-Diaminoheptanedioate <=> meso-2,6-Diaminoheptanedioate (R02735, EC 5.1.1.7). Catalysed by diaminopimelate epimerase: dapF (lpg0366).
9) meso-2,6-Diaminoheptanedioate => L-Lysine. meso-2,6-Diaminoheptanedioate <=> L-Lysine + CO2 (R00451, EC 4.1.1.20). Catalysed by bifunctional diaminopimelate decarboxylase / aspartate kinase: lysC.

## Histidine biosynthesis, PRPP => histidine (module M00026, complete in this genome)
1) 5-Phospho-alpha-D-ribose 1-diphosphate => 1-(5-Phospho-D-ribosyl)-ATP. 1-(5-Phospho-D-ribosyl)-ATP + Diphosphate <=> ATP + 5-Phospho-alpha-D-ribose 1-diphosphate (R01071, EC 2.4.2.17). Catalysed by ATP phosphoribosyltransferase: hisG (lpg1200).
2) 1-(5-Phospho-D-ribosyl)-ATP => Phosphoribosyl-AMP. 1-(5-Phospho-D-ribosyl)-ATP + H2O <=> Phosphoribosyl-AMP + Diphosphate (R04035, EC 3.6.1.31). Catalysed by phosphoribosyl-AMP cyclohydrolase / phosphoribosyl-ATP pyrophosphohydrolase: hisI (lpg1193).
3) Phosphoribosyl-AMP => 5-(5-Phospho-D-ribosylaminoformimino)-1-(5-phosphoribosyl)-imidazole-4-carboxamide. Phosphoribosyl-AMP + H2O <=> 5-(5-Phospho-D-ribosylaminoformimino)-1-(5-phosphoribosyl)-imidazole-4-carboxamide (R04037, EC 3.5.4.19). Catalysed by phosphoribosyl-AMP cyclohydrolase / phosphoribosyl-ATP pyrophosphohydrolase: hisI.
4) 5-(5-Phospho-D-ribosylaminoformimino)-1-(5-phosphoribosyl)-imidazole-4-carboxamide <=> N-(5'-Phospho-D-1'-ribulosylformimino)-5-amino-1-(5''-phospho-D-ribosyl)-4-imidazolecarboxamide (R04640, EC 5.3.1.16). Catalysed by phosphoribosylformimino-5-aminoimidazole carboxamide ribotide isomerase: hisA (lpg1195).
5) N-(5'-Phospho-D-1'-ribulosylformimino)-5-amino-1-(5''-phospho-D-ribosyl)-4-imidazolecarboxamide => D-erythro-1-(Imidazol-4-yl)glycerol 3-phosphate. N-(5'-Phospho-D-1'-ribulosylformimino)-5-amino-1-(5''-phospho-D-ribosyl)-4-imidazolecarboxamide + L-Glutamine <=> D-erythro-1-(Imidazol-4-yl)glycerol 3-phosphate + 1-(5'-Phosphoribosyl)-5-amino-4-imidazolecarboxamide + L-Glutamate (R04558, EC 4.3.2.10). Catalysed by imidazole glycerol-phosphate synthase subunit HisF: hisF (lpg0749), lpg1194; imidazole glycerol-phosphate synthase subunit HisH: hisH (lpg0750), hisH_2 (lpg1196).
6) D-erythro-1-(Imidazol-4-yl)glycerol 3-phosphate => 3-(Imidazol-4-yl)-2-oxopropyl phosphate. D-erythro-1-(Imidazol-4-yl)glycerol 3-phosphate <=> 3-(Imidazol-4-yl)-2-oxopropyl phosphate + H2O (R03457, EC 4.2.1.19). Catalysed by imidazoleglycerol-phosphate dehydratase / histidinol-phosphatase: lpg1197.
7) 3-(Imidazol-4-yl)-2-oxopropyl phosphate => L-Histidinol phosphate. L-Histidinol phosphate + 2-Oxoglutarate <=> 3-(Imidazol-4-yl)-2-oxopropyl phosphate + L-Glutamate (R03243, EC 2.6.1.9). Catalysed by histidinol-phosphate aminotransferase: hisC (lpg1198), hisC2 (lpg1998).
8) L-Histidinol phosphate => L-Histidinol. L-Histidinol phosphate + H2O <=> L-Histidinol + Orthophosphate (R03013, EC 3.1.3.15). Catalysed by imidazoleglycerol-phosphate dehydratase / histidinol-phosphatase: lpg1197.
9) L-Histidinol => L-Histidinal. L-Histidinol + NAD+ <=> L-Histidinal + NADH + H+ (R03012, EC 1.1.1.23). Catalysed by histidinol dehydrogenase: lpg1199.
10) L-Histidinal => L-Histidine. L-Histidinal + H2O + NAD+ <=> L-Histidine + NADH + H+ (R01163, EC 1.1.1.23). Catalysed by histidinol dehydrogenase: lpg1199.

## Shikimate pathway, phosphoenolpyruvate + erythrose-4P => chorismate (module M00022, complete in this genome)
1) Phosphoenolpyruvate + D-Erythrose 4-phosphate => 2-Dehydro-3-deoxy-D-arabino-heptonate 7-phosphate. Phosphoenolpyruvate + D-Erythrose 4-phosphate + H2O <=> 2-Dehydro-3-deoxy-D-arabino-heptonate 7-phosphate + Orthophosphate (R01826, EC 2.5.1.54). Catalysed by 3-deoxy-7-phosphoheptulonate synthase: aroH (lpg0063), dhs1 (lpg2027), aroF (lpg2530).
2) 2-Dehydro-3-deoxy-D-arabino-heptonate 7-phosphate => 3-Dehydroquinate. 2-Dehydro-3-deoxy-D-arabino-heptonate 7-phosphate <=> 3-Dehydroquinate + Orthophosphate (R03083, EC 4.2.3.4). Catalysed by 3-dehydroquinate synthase: aroB (lpg0933).
3) 3-Dehydroquinate => 3-Dehydroshikimate. 3-Dehydroquinate <=> 3-Dehydroshikimate + H2O (R03084, EC 4.2.1.10). Catalysed by 3-dehydroquinate dehydratase II: aroQ (lpg0464).
4) 3-Dehydroshikimate => Shikimate. Shikimate + NADP+ <=> 3-Dehydroshikimate + NADPH + H+ (R02413, EC 1.1.1.25). Catalysed by shikimate dehydrogenase: aroE (lpg2808).
5) Shikimate => Shikimate 3-phosphate. ATP + Shikimate <=> ADP + Shikimate 3-phosphate (R02412, EC 2.7.1.71). Catalysed by shikimate kinase: lpg0932.
6) Shikimate 3-phosphate => 5-O-(1-Carboxyvinyl)-3-phosphoshikimate. Phosphoenolpyruvate + Shikimate 3-phosphate <=> Orthophosphate + 5-O-(1-Carboxyvinyl)-3-phosphoshikimate (R03460, EC 2.5.1.19). Catalysed by 3-phosphoshikimate 1-carboxyvinyltransferase: lpg1419.
7) 5-O-(1-Carboxyvinyl)-3-phosphoshikimate => Chorismate. 5-O-(1-Carboxyvinyl)-3-phosphoshikimate <=> Chorismate + Orthophosphate (R01714, EC 4.2.3.5). Catalysed by chorismate synthase: lpg2303.

## Tryptophan biosynthesis, chorismate => tryptophan (module M00023, complete in this genome)
1) Chorismate => Anthranilate. Chorismate + Ammonia <=> Anthranilate + Pyruvate + H2O (R00985, EC 4.1.3.27). Catalysed by anthranilate synthase component II: pabA (lpg0835); anthranilate synthase: lpg1734. Alternatively: Chorismate + L-Glutamine <=> Anthranilate + Pyruvate + L-Glutamate (R00986, EC 4.1.3.27). Catalysed by anthranilate synthase component II: pabA; anthranilate synthase: lpg1734.
2) Anthranilate => N-(5-Phospho-D-ribosyl)anthranilate. N-(5-Phospho-D-ribosyl)anthranilate + Diphosphate <=> Anthranilate + 5-Phospho-alpha-D-ribose 1-diphosphate (R01073, EC 2.4.2.18). Catalysed by anthranilate phosphoribosyltransferase: trpD (lpg0834).
3) N-(5-Phospho-D-ribosyl)anthranilate <=> 1-(2-Carboxyphenylamino)-1-deoxy-D-ribulose 5-phosphate (R03509, EC 5.3.1.24). Catalysed by phosphoribosylanthranilate isomerase: trpF (lpg1303).
4) 1-(2-Carboxyphenylamino)-1-deoxy-D-ribulose 5-phosphate => Indoleglycerol phosphate. 1-(2-Carboxyphenylamino)-1-deoxy-D-ribulose 5-phosphate <=> Indoleglycerol phosphate + CO2 + H2O (R03508, EC 4.1.1.48). Catalysed by indole-3-glycerol phosphate synthase: trpC (lpg0833).
5) Indoleglycerol phosphate => L-Tryptophan. L-Serine + Indoleglycerol phosphate <=> L-Tryptophan + D-Glyceraldehyde 3-phosphate + H2O (R02722, EC 4.2.1.20). Catalysed by tryptophan synthase alpha chain: trpA (lpg1305); tryptophan synthase beta chain: lpg1304.

## Glycolysis, core module involving three-carbon compounds (module M00002, complete in this genome)
1) Glycerone phosphate <=> D-Glyceraldehyde 3-phosphate. D-Glyceraldehyde 3-phosphate <=> Glycerone phosphate (R01015, EC 5.3.1.1). Catalysed by triosephosphate isomerase (TIM): tpiA (lpg2792).
2) D-Glyceraldehyde 3-phosphate <=> 3-Phospho-D-glyceroyl phosphate. D-Glyceraldehyde 3-phosphate + Orthophosphate + NAD+ <=> 3-Phospho-D-glyceroyl phosphate + NADH + H+ (R01061, EC 1.2.1.12). Catalysed by glyceraldehyde 3-phosphate dehydrogenase (phosphorylating): gap (lpg0138).
3) 3-Phospho-D-glyceroyl phosphate <=> 3-Phospho-D-glycerate. ATP + 3-Phospho-D-glycerate <=> ADP + 3-Phospho-D-glyceroyl phosphate (R01512, EC 2.7.2.3). Catalysed by phosphoglycerate kinase: pgk (lpg0137).
4) 3-Phospho-D-glycerate <=> 2-Phospho-D-glycerate. 2-Phospho-D-glycerate <=> 3-Phospho-D-glycerate (R01518, EC 5.4.2.12). Catalysed by 2,3-bisphosphoglycerate-independent phosphoglycerate mutase: pgm (lpg0501).
5) 2-Phospho-D-glycerate <=> Phosphoenolpyruvate. 2-Phospho-D-glycerate <=> Phosphoenolpyruvate + H2O (R00658, EC 4.2.1.11). Catalysed by enolase 1/2/3: eno (lpg2037).
6) Phosphoenolpyruvate => Pyruvate. ATP + Pyruvate <=> ADP + Phosphoenolpyruvate (R00200, EC 2.7.1.40). Catalysed by pyruvate kinase: pykA (lpg0136).

## Citrate cycle, first carbon oxidation, oxaloacetate => 2-oxoglutarate (module M00010, complete in this genome)
1) Oxaloacetate + Acetyl-CoA => Citrate. Citrate + CoA <=> Acetyl-CoA + H2O + Oxaloacetate (R00351, EC 2.3.3.1, 2.3.3.5). Catalysed by citrate synthase: gltA (lpg1415); 2-methylcitrate synthase: lpg1530.
2) Citrate => Isocitrate. Citrate <=> cis-Aconitate + H2O (R01325, EC 4.2.1.3). Catalysed by aconitate hydratase: acnA (lpg1690). Then: Isocitrate <=> cis-Aconitate + H2O (R01900, EC 4.2.1.3). Catalysed by aconitate hydratase: acnA. Alternatively: Citrate <=> Isocitrate (R01324, EC 4.2.1.3). Catalysed by aconitate hydratase: acnA.
3) Isocitrate => 2-Oxoglutarate. Isocitrate + NADP+ <=> Oxalosuccinate + NADPH + H+ (R01899, EC 1.1.1.42). Catalysed by isocitrate dehydrogenase: icd (lpg0816). Then: Oxalosuccinate <=> 2-Oxoglutarate + CO2 (R00268, EC 1.1.1.42). Catalysed by isocitrate dehydrogenase: icd. Alternatively: Isocitrate + NADP+ <=> 2-Oxoglutarate + CO2 + NADPH + H+ (R00267, EC 1.1.1.42). Catalysed by isocitrate dehydrogenase: icd.

## Proline biosynthesis, glutamate => proline (module M00015, complete in this genome)
1) L-Glutamate => L-Glutamyl 5-phosphate. ATP + L-Glutamate <=> ADP + L-Glutamyl 5-phosphate (R00239, EC 2.7.2.11). Catalysed by glutamate 5-kinase: proB (lpg1610).
2) L-Glutamyl 5-phosphate => L-Glutamate 5-semialdehyde. L-Glutamate 5-semialdehyde + Orthophosphate + NADP+ <=> L-Glutamyl 5-phosphate + NADPH + H+ (R03313, EC 1.2.1.41). Catalysed by glutamate-5-semialdehyde dehydrogenase: lpg1609.
3) L-Glutamate 5-semialdehyde => (S)-1-Pyrroline-5-carboxylate. L-Glutamate 5-semialdehyde <=> (S)-1-Pyrroline-5-carboxylate + H2O (R03314). Non-enzymatic.
4) (S)-1-Pyrroline-5-carboxylate => L-Proline. L-Proline + NADP+ <=> (S)-1-Pyrroline-5-carboxylate + NADPH + H+ (R01251, EC 1.5.1.2). Catalysed by pyrroline-5-carboxylate reductase: proC (lpg2015).

## Arginine biosynthesis, ornithine => arginine (module M00844, complete in this genome)
1) Carbamoyl phosphate + L-Ornithine => L-Citrulline. Carbamoyl phosphate + L-Ornithine <=> Orthophosphate + L-Citrulline (R01398, EC 2.1.3.3). Catalysed by ornithine carbamoyltransferase: argF (lpg0496).
2) L-Citrulline + L-Aspartate => N-(L-Arginino)succinate. ATP + L-Citrulline + L-Aspartate <=> AMP + Diphosphate + N-(L-Arginino)succinate (R01954, EC 6.3.4.5). Catalysed by argininosuccinate synthase: argG (lpg0494).
3) N-(L-Arginino)succinate => L-Arginine + Fumarate. N-(L-Arginino)succinate <=> Fumarate + L-Arginine (R01086, EC 4.3.2.1). Catalysed by argininosuccinate lyase: argH (lpg0495).

## Pentose phosphate pathway, non-oxidative phase, fructose-6P => ribose-5P (module M00007, partly present)
1) D-Fructose 6-phosphate + D-Glyceraldehyde 3-phosphate <=> D-Erythrose 4-phosphate + D-Xylulose 5-phosphate (R01067, EC 2.2.1.1). Catalysed by transketolase: tktA (lpg0139).
2) D-Erythrose 4-phosphate + D-Fructose 6-phosphate <=> Sedoheptulose 7-phosphate + D-Glyceraldehyde 3-phosphate. Reaction R08575. No gene is listed for this step.
3) Sedoheptulose 7-phosphate + D-Glyceraldehyde 3-phosphate <=> D-Ribose 5-phosphate + D-Xylulose 5-phosphate (R01641, EC 2.2.1.1). Catalysed by transketolase: tktA.
4) D-Xylulose 5-phosphate <=> D-Ribulose 5-phosphate. D-Ribulose 5-phosphate <=> D-Xylulose 5-phosphate (R01529, EC 5.1.3.1). Catalysed by ribulose-phosphate 3-epimerase: rpe (lpg0664).
5) D-Ribulose 5-phosphate <=> D-Ribose 5-phosphate. D-Ribose 5-phosphate <=> D-Ribulose 5-phosphate (R01056, EC 5.3.1.6). Catalysed by ribose 5-phosphate isomerase A: rpiA (lpg0094).

## Arginine biosynthesis, glutamate => acetylcitrulline => arginine (module M00845, partly present)
1) L-Glutamate => N-Acetyl-L-glutamate. Reaction R00259. No gene is listed for this step.
2) N-Acetyl-L-glutamate => N-Acetyl-L-glutamate 5-phosphate. Reaction R02649. No gene is listed for this step.
3) N-Acetyl-L-glutamate 5-phosphate => N-Acetyl-L-glutamate 5-semialdehyde. Reaction R03443. No gene is listed for this step.
4) N-Acetyl-L-glutamate 5-semialdehyde => N-Acetylornithine. N-Acetylornithine + 2-Oxoglutarate <=> N-Acetyl-L-glutamate 5-semialdehyde + L-Glutamate (R02283, EC 2.6.1.11). Catalysed by acetylornithine/N-succinyldiaminopimelate aminotransferase: argD.
5) N-Acetylornithine + Carbamoyl phosphate => N-Acetyl-L-citrulline. Reaction R07245. No gene is listed for this step.
6) N-Acetyl-L-citrulline => L-Citrulline. N-Acetyl-L-citrulline + H2O <=> Acetate + L-Citrulline (R09107, EC 3.5.1.16). Catalysed by acetylornithine deacetylase: argE (lpg1164).
7) L-Citrulline + L-Aspartate => N-(L-Arginino)succinate. Reaction R01954 (argG), as in step 2 of module M00844.
8) N-(L-Arginino)succinate => L-Arginine + Fumarate. Reaction R01086 (argH), as in step 3 of module M00844.

## Further reactions
L-Cystathionine => L-Homocysteine. L-Cystathionine + H2O <=> L-Homocysteine + Ammonia + Pyruvate (R01286, EC 4.4.1.13). Catalysed by cysteine-S-conjugate beta-lyase: metC (lpg0890).
L-Methionine => S-Adenosyl-L-methionine. Orthophosphate + Diphosphate + S-Adenosyl-L-methionine <=> ATP + L-Methionine + H2O (R00177, EC 2.5.1.6). Catalysed by S-adenosylmethionine synthetase: metK (lpg2022).
N-Acetylornithine => L-Ornithine. N-Acetylornithine + H2O <=> Acetate + L-Ornithine (R00669, EC 3.5.1.16). Catalysed by acetylornithine deacetylase: argE.
O-Phospho-L-homoserine => L-Threonine. O-Phospho-L-homoserine + H2O <=> L-Threonine + Orthophosphate (R01466, EC 4.2.3.1). Catalysed by threonine synthase: thrC (lpg1643).
D-Fructose 6-phosphate <=> D-Fructose 1,6-bisphosphate. ATP + D-Fructose 6-phosphate <=> ADP + D-Fructose 1,6-bisphosphate (R00756, EC 2.7.1.11). Catalysed by ATP-dependent phosphofructokinase / diphosphate-dependent phosphofructokinase: lpg1913.
D-Fructose 1,6-bisphosphate <=> D-Glyceraldehyde 3-phosphate. D-Fructose 1,6-bisphosphate <=> Glycerone phosphate + D-Glyceraldehyde 3-phosphate (R01068, EC 4.1.2.13). Catalysed by fructose-bisphosphate aldolase, class I: lpg0470.
3-Phosphonooxypyruvate <=> O-Phospho-L-serine. O-Phospho-L-serine + 2-Oxoglutarate <=> 3-Phosphonooxypyruvate + L-Glutamate (R04173, EC 2.6.1.52). Catalysed by phosphoserine aminotransferase: serC (lpg1418).
Prephenate => Phenylpyruvate. Prephenate <=> Phenylpyruvate + H2O + CO2 (R01373, EC 4.2.1.51). Catalysed by prephenate dehydratase: lpg2531.
Phenylpyruvate => L-Phenylalanine. L-Phenylalanine + 2-Oxoglutarate <=> Phenylpyruvate + L-Glutamate (R00694, EC 2.6.1.1, 2.6.1.9). Catalysed by aspartate aminotransferase: aatA (lpg0070), lpg2532; histidinol-phosphate aminotransferase: hisC, hisC2.
3-(4-Hydroxyphenyl)pyruvate => L-Tyrosine. L-Tyrosine + 2-Oxoglutarate <=> 3-(4-Hydroxyphenyl)pyruvate + L-Glutamate (R00734, EC 2.6.1.1, 2.6.1.9). Catalysed by aspartate aminotransferase: aatA, lpg2532; histidinol-phosphate aminotransferase: hisC, hisC2.
L-Arogenate => L-Phenylalanine. L-Arogenate <=> L-Phenylalanine + H2O + CO2 (R00691, EC 4.2.1.51). Catalysed by prephenate dehydratase: lpg2531.
O-Acetyl-L-serine + Hydrogen sulfide => L-Cysteine. O-Acetyl-L-serine + Hydrogen sulfide <=> L-Cysteine + Acetate (R00897, EC 2.5.1.47). Catalysed by cysteine synthase: lpg2951.
D-Ribose 5-phosphate => 5-Phospho-alpha-D-ribose 1-diphosphate. ATP + D-Ribose 5-phosphate <=> AMP + 5-Phospho-alpha-D-ribose 1-diphosphate (R01049, EC 2.7.6.1). Catalysed by ribose-phosphate pyrophosphokinase: prsA (lpg0543), lpg1023.
Pyruvate => Oxaloacetate. ATP + Pyruvate + HCO3- <=> ADP + Orthophosphate + Oxaloacetate (R00344, EC 6.4.1.1). Catalysed by pyruvate carboxylase subunit A: lpg2664; pyruvate carboxylase subunit B: lpg0466.
L-Aspartate <=> Oxaloacetate. L-Aspartate + 2-Oxoglutarate <=> Oxaloacetate + L-Glutamate (R00355, EC 2.6.1.1). Catalysed by aspartate aminotransferase: aatA, lpg2532.
L-Aspartate => L-Asparagine. ATP + L-Aspartate + L-Glutamine + H2O <=> AMP + Diphosphate + L-Asparagine + L-Glutamate (R00578, EC 6.3.5.4). Catalysed by asparagine synthase (glutamine-hydrolysing): wbmI (lpg2949).
L-Glutamate => L-Glutamine. ATP + L-Glutamate + Ammonia <=> ADP + Orthophosphate + L-Glutamine (R00253, EC 6.3.1.2). Catalysed by glutamine synthetase: glnA (lpg1364), lpg2252.
Glycine <=> L-Serine. 5,10-Methylenetetrahydrofolate + Glycine + H2O <=> Tetrahydrofolate + L-Serine (R00945, EC 2.1.2.1). Catalysed by glycine hydroxymethyltransferase: glyA3 (lpg0725).
L-Serine => Pyruvate. L-Serine <=> Pyruvate + Ammonia (R00220, EC 4.3.1.17). Catalysed by L-serine dehydratase: sda-2 (lpg0790).
(S)-1-Pyrroline-5-carboxylate => L-Proline. L-Proline + NAD+ <=> (S)-1-Pyrroline-5-carboxylate + NADH + H+ (R01248, EC 1.5.1.2). Catalysed by pyrroline-5-carboxylate reductase: proC.
O-Phospho-L-serine => L-Cysteine. O-Phospho-L-serine + Hydrogen sulfide <=> L-Cysteine + Orthophosphate (R07274, EC 2.5.1.47). Catalysed by cysteine synthase: lpg2951.
L-Phenylalanine => L-Tyrosine. Tetrahydrobiopterin + L-Phenylalanine + Oxygen <=> Dihydrobiopterin + L-Tyrosine + H2O (R01795, EC 1.14.16.1). Catalysed by phenylalanine-4-hydroxylase: phhA (lpg2647).
L-Histidinol => L-Histidine. L-Histidinol + 2 NAD+ + H2O <=> L-Histidine + 2 NADH + 2 H+ (R01158, EC 1.1.1.23). Catalysed by histidinol dehydrogenase: lpg1199.

## Modules complete in this genome
Shikimate pathway, phosphoenolpyruvate + erythrose-4P => chorismate (M00022)
Tryptophan biosynthesis, chorismate => tryptophan (M00023)
Histidine biosynthesis, PRPP => histidine (M00026)
Citrate cycle, first carbon oxidation, oxaloacetate => 2-oxoglutarate (M00010)
Glycolysis, core module involving three-carbon compounds (M00002)
PRPP biosynthesis, ribose-5P => PRPP (M00005)
Proline biosynthesis, glutamate => proline (M00015)
Lysine biosynthesis, succinyl-DAP pathway, aspartate => lysine (M00016)
Arginine biosynthesis, ornithine => arginine (M00844)
